A KEGG organism pathway
Organism: Undibacterium sp. YM2 (Prokaryotes > Bacteria > Betaproteobacteria > Undibacterium)
The steps and any description are KEGG's general ones. This genome's genes are matched to them by orthology.
Only part of this genome's gene assignments is listed here.

Reaction sequence 1 (genes listed for only part of it)
1. Chorismate => Anthranilate. Chorismate + Ammonia <=> Anthranilate + Pyruvate + H2O (R00985, EC 4.1.3.27). Catalysed by anthranilate synthase component I: trpE (UNDYM_4809); anthranilate synthase component II: trpG (UNDYM_4810). Alternatively: Chorismate + L-Glutamine <=> Anthranilate + Pyruvate + L-Glutamate (R00986, EC 4.1.3.27). Catalysed by anthranilate synthase component I: trpE; anthranilate synthase component II: trpG.
2. Anthranilate <=> N-(5-Phospho-D-ribosyl)anthranilate. Reaction R01073.
3. N-(5-Phospho-D-ribosyl)anthranilate <=> 1-(2-Carboxyphenylamino)-1-deoxy-D-ribulose 5-phosphate (R03509, EC 5.3.1.24). Catalysed by phosphoribosylanthranilate isomerase: trpF (UNDYM_2940).
4. 1-(2-Carboxyphenylamino)-1-deoxy-D-ribulose 5-phosphate <=> Indoleglycerol phosphate. 1-(2-Carboxyphenylamino)-1-deoxy-D-ribulose 5-phosphate <=> Indoleglycerol phosphate + CO2 + H2O (R03508, EC 4.1.1.48). Catalysed by indole-3-glycerol phosphate synthase: trpC (UNDYM_4812).
5. Indoleglycerol phosphate <=> L-Tryptophan. L-Serine + Indoleglycerol phosphate <=> L-Tryptophan + D-Glyceraldehyde 3-phosphate + H2O (R02722, EC 4.2.1.20). Catalysed by tryptophan synthase alpha chain: trpA (UNDYM_2937).

Reaction sequence 2 (genes listed for only part of it)
1. Phosphoenolpyruvate + D-Erythrose 4-phosphate => 2-Dehydro-3-deoxy-D-arabino-heptonate 7-phosphate. Phosphoenolpyruvate + D-Erythrose 4-phosphate + H2O <=> 2-Dehydro-3-deoxy-D-arabino-heptonate 7-phosphate + Orthophosphate (R01826, EC 2.5.1.54). Catalysed by 3-deoxy-7-phosphoheptulonate synthase: aroG (UNDYM_1590).
2. 2-Dehydro-3-deoxy-D-arabino-heptonate 7-phosphate => 3-Dehydroquinate. 2-Dehydro-3-deoxy-D-arabino-heptonate 7-phosphate <=> 3-Dehydroquinate + Orthophosphate (R03083, EC 4.2.3.4). Catalysed by 3-dehydroquinate synthase: aroB (UNDYM_4673).
3. 3-Dehydroquinate <=> 3-Dehydroshikimate. 3-Dehydroquinate <=> 3-Dehydroshikimate + H2O (R03084, EC 4.2.1.10). Catalysed by 3-dehydroquinate dehydratase II: aroQ1 (UNDYM_4519).
4. 3-Dehydroshikimate <=> Shikimate. Shikimate + NADP+ <=> 3-Dehydroshikimate + NADPH + H+ (R02413, EC 1.1.1.25). Catalysed by shikimate dehydrogenase: aroE (UNDYM_4503).
5. Shikimate => Shikimate 3-phosphate. Reaction R02412.
6. Shikimate 3-phosphate <=> 5-O-(1-Carboxyvinyl)-3-phosphoshikimate. Reaction R03460.
7. 5-O-(1-Carboxyvinyl)-3-phosphoshikimate => Chorismate. 5-O-(1-Carboxyvinyl)-3-phosphoshikimate <=> Chorismate + Orthophosphate (R01714, EC 4.2.3.5). Catalysed by chorismate synthase: aroC (UNDYM_1981).

Further reactions
  Phenylpyruvate <=> L-Phenylalanine. L-Phenylalanine + 2-Oxoglutarate <=> Phenylpyruvate + L-Glutamate (R00694, EC 2.6.1.9). Catalysed by histidinol-phosphate aminotransferase: hisC1 (UNDYM_4928), hisC1 (UNDYM_5595).
  3-(4-Hydroxyphenyl)pyruvate <=> L-Tyrosine. L-Tyrosine + 2-Oxoglutarate <=> 3-(4-Hydroxyphenyl)pyruvate + L-Glutamate (R00734, EC 2.6.1.9). Catalysed by histidinol-phosphate aminotransferase: hisC1.
  Indoleglycerol phosphate <=> Indole. Indoleglycerol phosphate <=> Indole + D-Glyceraldehyde 3-phosphate (R02340, EC 4.2.1.20). Catalysed by tryptophan synthase alpha chain: trpA.
  Indole => L-Tryptophan. L-Serine + Indole <=> L-Tryptophan + H2O (R00674, EC 4.2.1.20). Catalysed by tryptophan synthase alpha chain: trpA.
  L-Phenylalanine => L-Tyrosine. Tetrahydrobiopterin + L-Phenylalanine + Oxygen <=> Dihydrobiopterin + L-Tyrosine + H2O (R01795, EC 1.14.16.1). Catalysed by phenylalanine-4-hydroxylase: phhA (UNDYM_4685).

Name of this pathway: Phenylalanine, tyrosine and tryptophan biosynthesis - Undibacterium sp. YM2
KEGG pathway uny00400
Class: Metabolism > Amino acid metabolism

Modules complete in this genome
  Tryptophan biosynthesis, chorismate => tryptophan (M00023)
